One subsystem of SRR22360836_bin.2 (ParkinsonLab/Chicken_microbiome), a genome-scale metabolic model of an organism or community that the file does not name: 9 reactions and 2 genes.

- 7 Isopentenyldiphosphate + trans,trans,cis-Geranylgeranyl diphosphate -> 7 PPi + 7 H+ + Bactoprenyl diphosphate in the cytosol. (2E,6E)-farnesyl-diphosphate:isopentenyl-diphosphate cistransferase (adding 8 isopentenyl units) (EC 2.5.1.31), encoded by k141_19275_740_1441.
- H2O + Bactoprenyl diphosphate -> Phosphate + 2 H+ + Undecaprenylphosphate in the cytosol. Undecaprenyl-diphosphate phosphohydrolase (EC 3.6.1.27), encoded by k141_53291_5165_6010.
- H+ + Isopentenyldiphosphate + trans,trans,cis-Geranylgeranyl diphosphate -> PPi + ditrans,dicis-Pentaprenyl diphosphate in the cytosol. trans,trans,cis-geranylgeranyl-diphosphate:isopentenyl-diphosphate (EC 2.5.1.31), encoded by k141_19275_740_1441.
- Isopentenyldiphosphate + ditrans,dicis-Pentaprenyl diphosphate -> PPi + H+ + ditrans,tricis-Hexaprenyl diphosphate in the cytosol. ditrans,dicis-pentaprenyl-diphosphate:isopentenyl-diphosphate (EC 2.5.1.31), encoded by k141_19275_740_1441.
- Isopentenyldiphosphate + ditrans,tricis-Hexaprenyl diphosphate -> PPi + H+ + ditrans,tetracis-Heptaprenyl diphosphate in the cytosol. ditrans,tricis-hexaprenyl-diphosphate:isopentenyl-diphosphate (EC 2.5.1.31), encoded by k141_19275_740_1441.
- Isopentenyldiphosphate + ditrans,tetracis-Heptaprenyl diphosphate -> PPi + H+ + ditrans,pentacis-Octaprenyl diphosphate in the cytosol. ditrans,tetracis-heptaprenyl-diphosphate:isopentenyl-diphosphate (EC 2.5.1.31), encoded by k141_19275_740_1441.
- Isopentenyldiphosphate + ditrans,pentacis-Octaprenyl diphosphate -> PPi + H+ + ditrans,hexacis-Nonaprenyl diphosphate in the cytosol. ditrans,pentacis-octaprenyl-diphosphate:isopentenyl-diphosphate (EC 2.5.1.31), encoded by k141_19275_740_1441.
- Isopentenyldiphosphate + ditrans,hexacis-Nonaprenyl diphosphate -> PPi + 3 H+ + all trans Decaprenyl diphosphate in the cytosol. ditrans,hexacis-nonaprenyl-diphosphate:isopentenyl-diphosphate (EC 2.5.1.31), encoded by k141_19275_740_1441.
- Isopentenyldiphosphate + all trans Decaprenyl diphosphate -> PPi + H+ + Bactoprenyl diphosphate in the cytosol. Di-trans-poly-cis-decaprenylcistransferase (EC 2.5.1.31), encoded by k141_19275_740_1441.

Genes: k141_53291_5165_6010, k141_19275_740_1441

Subsystem: di-trans,poly-cis-undecaprenyl phosphate biosynthesis